Lactobacillus gallinarum strain An101 (Tjmoutinho/Lactobacillus): Histidine metabolism
Organism: Lactobacillus gallinarum
3 reactions and 3 genes.
The model file names no subsystems; reactions are grouped by the subsystem or pathway that their identifiers have in BiGG, VMH, KEGG or MetaCyc, so a group may be only a fragment of its pathway.

1. beta-Alanyl-N(pai)-methyl-L-histidine hydrolase, EC 3.4.13.20, 3.4.13.5
   H2O + Anserine <-> beta-Alanine + 1-Methylhistidine  (cytosol)
   Genes: 52242_._8_._peg_._1537

2. L-histidine carboxy-lyase (histamine-forming), EC 4.1.1.22, 4.1.1.28
   H+ + L-Histidine <-> CO2 + Histamine  (cytosol)
   Genes: 52242_._8_._peg_._403

3. 5-Formiminotetrahydrofolate:L-glutamate N-formiminotransferase, EC 2.1.2.5
   L-Glutamate + 5-Formiminotetrahydrofolate <-> Tetrahydrofolate + N-Formimino-L-glutamate  (cytosol)
   Genes: 52242_._8_._peg_._1679

Genes: 52242_._8_._peg_._1537, 52242_._8_._peg_._403, 52242_._8_._peg_._1679